A KEGG organism pathway
Organism: Sphingobium fuliginis ATCC 27551 (Prokaryotes > Bacteria > Alphaproteobacteria > Sphingobium)
Derived from the reference map by orthology, which does not show that the pathway is active here.
Only part of this genome's gene assignments is listed here.

Genes:
  petA (FIL70_13520): ubiquinol-cytochrome c reductase iron-sulfur subunit [K00411; EC 7.1.1.8]

This pathway is Efferocytosis - Sphingobium fuliginis ATCC 27551.
KEGG pathway sufl04148
Class: Cellular Processes > Transport and catabolism
